One subsystem of Lactobacillus_brevis_EW_SEED_model (opencobra/COBRA.papers), a genome-scale metabolic model of Levilactobacillus brevis EW: 3 reactions.
The model file names no subsystems; reactions are grouped by the subsystem or pathway that their identifiers have in BiGG, VMH, KEGG or MetaCyc, so a group may be only a fragment of its pathway.

reaction | equation | compartment | EC | gene rule | PMID
rxn03012 | L-2-Amino-6-oxopimelate → H2O + H+ + tetrahydrodipicolinate | cytosol_0 | 3.5.99.- | unknown gene | -
UDP N acetylmuramoyl L alanyl D glutamate L meso 2 6 diaminoheptanedioate gamma ligase ADP forming | UDP-N-acetylmuramoyl-L-alanyl-D-glutamate + meso-2,6-Diaminopimelate + ATP → Phosphate + ADP + H+ + UDP-N-acetylmuramoyl-L-alanyl-D-gamma-glutamyl-meso-2-6-diaminopimelate | cytosol_0 | 6.3.2.13 | unknown gene | -
UDP N acetylmuramoyl L alanyl D glutamyl meso 2 6 diaminoheptanedioate D alanyl D alanine ligaseADP forming | ATP + UDP-N-acetylmuramoyl-L-alanyl-D-gamma-glutamyl-meso-2-6-diaminopimelate + Ala-Ala → H+ + Phosphate + UDP-N-acetylmuramoyl-L-alanyl-D-glutamyl-6-carboxy-L-lysyl-D-alanyl- D-alanine + ADP | cytosol_0 | 6.3.2.10, 6.3.2.15 | unknown gene | -

Subsystem: Lysine biosynthesis